Pathway: Nucleotide metabolism - Actinospongiicola halichondriae
KEGG pathway ahai01232
Organism: Actinospongiicola halichondriae (Prokaryotes > Bacteria > Actinomycetota > Actinospongiicola)
Projected from a reference pathway through KEGG orthologs, so not all of it need apply to this organism.
Only part of this genome's gene assignments is listed here.
Class: Pathway map

## Adenine ribonucleotide biosynthesis, IMP => ADP,ATP (module M00049, complete in this genome)
Step 1: IMP => N6-(1,2-Dicarboxyethyl)-AMP. Reaction R01135.
Step 2: N6-(1,2-Dicarboxyethyl)-AMP => AMP. N6-(1,2-Dicarboxyethyl)-AMP <=> Fumarate + AMP (R01083, EC 4.3.2.2). Catalysed by adenylosuccinate lyase: purB (AB8619_17775).
Step 3: AMP <=> ADP. Reaction R00127 or R00333.
Step 4: ADP <=> ATP. ATP + NDP <=> ADP + Nucleoside triphosphate (R00331, EC 2.7.4.6). Catalysed by nucleoside-diphosphate kinase: ndk (AB8619_11410).

## Guanine ribonucleotide biosynthesis, IMP => GDP,GTP (module M00050, partly present)
Step 1: IMP => Xanthosine 5'-phosphate. Reaction R01130.
Step 2: Xanthosine 5'-phosphate => GMP. ATP + Xanthosine 5'-phosphate + Ammonia <=> AMP + Diphosphate + GMP (R01230, EC 6.3.5.2). Catalysed by GMP synthase (glutamine-hydrolysing): guaA (AB8619_15840). Alternatively: ATP + Xanthosine 5'-phosphate + L-Glutamine + H2O <=> AMP + Diphosphate + GMP + L-Glutamate (R01231, EC 6.3.5.2). Catalysed by GMP synthase (glutamine-hydrolysing): guaA.
Step 3: GMP <=> GDP. ATP + GMP <=> ADP + GDP (R00332, EC 2.7.4.8). Catalysed by guanylate kinase: AB8619_09285.
Step 4: GDP <=> GTP. ATP + GDP <=> ADP + GTP (R00330, EC 2.7.4.6). Catalysed by nucleoside-diphosphate kinase: ndk.

## Deoxyribonucleotide biosynthesis, ADP/GDP/CDP/UDP => dATP/dGTP/dCTP/dUTP (module M00053, partly present)
Step 1: ADP => dADP. Reaction R02017.
Step 2: dADP <=> dATP. ATP + dADP <=> ADP + dATP (R01137, EC 2.7.4.6). Catalysed by nucleoside-diphosphate kinase: ndk.
Step 3: New starting compound: GDP => dGDP. Reaction R02019.
Step 4: dGDP <=> dGTP. ATP + dGDP <=> ADP + dGTP (R01857, EC 2.7.4.6). Catalysed by nucleoside-diphosphate kinase: ndk.
Step 5: New starting compound: CDP => dCDP. Reaction R02024.
Step 6: dCDP <=> dCTP. ATP + dCDP <=> ADP + dCTP (R02326, EC 2.7.4.6). Catalysed by nucleoside-diphosphate kinase: ndk.
Step 7: New starting compound: UDP <=> dUDP. Reaction R02018.
Step 8: dUDP <=> dUTP. ATP + dUDP <=> ADP + dUTP (R02331, EC 2.7.4.6). Catalysed by nucleoside-diphosphate kinase: ndk.

## Pyrimidine deoxyribonucleotide biosynthesis, UDP => dTTP (module M00938, partly present)
Step 1: UDP <=> dUDP. Reaction R02018.
Step 2: dUDP <=> dUTP. Reaction R02331 (ndk), as in step 8 of module M00053.
Step 3: dUTP => dUMP. dUTP + H2O <=> dUMP + Diphosphate (R02100, EC 3.6.1.23). Catalysed by dUTP diphosphatase: dut (AB8619_16855).
Step 4: dUMP => dTMP. Reaction R02101 or R06613.
Step 5: dTMP => dTDP. ATP + dTMP <=> ADP + dTDP (R02094, EC 2.7.4.9). Catalysed by dTMP kinase: tmk (AB8619_01925).
Step 6: dTDP <=> dTTP. ATP + dTDP <=> ADP + dTTP (R02093, EC 2.7.4.6). Catalysed by nucleoside-diphosphate kinase: ndk.

## Pyrimidine ribonucleotide biosynthesis, UMP => UDP/UTP,CDP/CTP (module M00052, partly present)
Step 1: UMP <=> UDP. ATP + UMP <=> ADP + UDP (R00158, EC 2.7.4.22). Catalysed by uridylate kinase: pyrH (AB8619_05475).
Step 2: UDP <=> UTP. ATP + UDP <=> ADP + UTP (R00156, EC 2.7.4.6). Catalysed by nucleoside-diphosphate kinase: ndk.
Step 3: UTP => CTP. Reaction R00571 or R00573.
Step 4: CTP <=> CDP. ATP + CDP <=> ADP + CTP (R00570, EC 2.7.4.6). Catalysed by nucleoside-diphosphate kinase: ndk.

## Further reactions
  Hypoxanthine => IMP. IMP + Diphosphate <=> Hypoxanthine + 5-Phospho-alpha-D-ribose 1-diphosphate (R01132, EC 2.4.2.8). Catalysed by hypoxanthine phosphoribosyltransferase: hpt (AB8619_01995).
  Guanine => GMP. GMP + Diphosphate <=> Guanine + 5-Phospho-alpha-D-ribose 1-diphosphate (R01229, EC 2.4.2.8). Catalysed by hypoxanthine phosphoribosyltransferase: hpt.
  dGMP <=> dGDP. ATP + dGMP <=> ADP + dGDP (R02090, EC 2.7.4.8). Catalysed by guanylate kinase: AB8619_09285.
  Uracil => UMP. UMP + Diphosphate <=> Uracil + 5-Phospho-alpha-D-ribose 1-diphosphate (R00966, EC 2.4.2.9). Catalysed by uracil phosphoribosyltransferase: upp (AB8619_13385); pyrimidine operon attenuation protein / uracil phosphoribosyltransferase: pyrR (AB8619_09330).
  Uridine => UMP. ATP + Uridine <=> ADP + UMP (R00964, EC 2.7.1.48). Catalysed by uridine kinase: udk (AB8619_12260).
  Uridine => UMP. GTP + Uridine <=> GDP + UMP (R00968, EC 2.7.1.48). Catalysed by uridine kinase: udk.
  Cytidine => CMP. ATP + Cytidine <=> ADP + CMP (R00513, EC 2.7.1.48). Catalysed by uridine kinase: udk.
  CMP <=> CDP. ATP + CMP <=> ADP + CDP (R00512, EC 2.7.4.25). Catalysed by CMP/dCMP kinase: cmk (AB8619_08840).
  Cytidine => CMP. GTP + Cytidine <=> GDP + CMP (R00517, EC 2.7.1.48). Catalysed by uridine kinase: udk.
  dUMP => dUDP. ATP + dUMP <=> ADP + dUDP (R02098, EC 2.7.4.9). Catalysed by dTMP kinase: tmk.
  Deoxyuridine => dUMP. ATP + Deoxyuridine <=> ADP + dUMP (R02099, EC 2.7.1.21). Catalysed by thymidine kinase: AB8619_15040.
  dCMP <=> dCDP. ATP + dCMP <=> ADP + dCDP (R01665, EC 2.7.4.25). Catalysed by CMP/dCMP kinase: cmk.
  dCTP => dUTP. dCTP + H2O <=> dUTP + Ammonia (R02325, EC 3.5.4.13). Catalysed by dCTP deaminase: dcd (AB8619_17985).
  Thymidine => dTMP. ATP + Thymidine <=> ADP + dTMP (R01567, EC 2.7.1.21). Catalysed by thymidine kinase: AB8619_15040.
  Xanthine => Xanthosine 5'-phosphate. Xanthosine 5'-phosphate + Diphosphate <=> Xanthine + 5-Phospho-alpha-D-ribose 1-diphosphate (R02142, EC 2.4.2.8). Catalysed by hypoxanthine phosphoribosyltransferase: hpt.
  XTP => Xanthosine 5'-phosphate. XTP + H2O <=> Xanthosine 5'-phosphate + Diphosphate (R02720, EC 3.6.1.66). Catalysed by XTP/dITP diphosphohydrolase: rdgB (AB8619_11635).
  dIDP <=> dITP. ATP + dIDP <=> ADP + dITP (R03530, EC 2.7.4.6). Catalysed by nucleoside-diphosphate kinase: ndk.
  dITP => 2'-Deoxyinosine 5'-phosphate. dITP + H2O <=> 2'-Deoxyinosine 5'-phosphate + Diphosphate (R03531, EC 3.6.1.66). Catalysed by XTP/dITP diphosphohydrolase: rdgB.
  IDP <=> ITP. ATP + IDP <=> ADP + ITP (R00722, EC 2.7.4.6). Catalysed by nucleoside-diphosphate kinase: ndk.

## Modules complete in this genome
  Adenine ribonucleotide biosynthesis, IMP => ADP,ATP (M00049)
